Pantothenate and CoA biosynthesis in Campylobacter jejuni subsp. jejuni str. RM3420
Subsystem of 1340842.3 (emmamglass/Bacterial_Pathogens_GENRE_Database), a genome-scale metabolic model of Campylobacter jejuni subsp. jejuni str. RM3420. It holds 13 reactions and 11 genes.
The model file names no subsystems; reactions are grouped by the subsystem or pathway that their identifiers have in BiGG, VMH, KEGG or MetaCyc, so a group may be only a fragment of its pathway.
The model names genes by KEGG entries, such as cjd:JJD26997_1742. These are probably homologs, not this organism's own genes.

- apo-ACP + CoA <-> Adenosine 3-5-bisphosphate + ACP in the cytosol. CoA:apo-[acyl-carrier-protein] pantetheinephosphotransferase (EC 2.7.8.-, 2.7.8.7), encoded by cjd:JJD26997_1742.
- 2 Pyruvate + H+ -> ALCTT + CO2 in the cytosol. Acetolactate Synthase (EC 2.2.1.6), encoded by cjz:M635_07235 or cje:Cj0575.
- NADPH + H+ + ALCTT <-> 2,3-Dihydroxy-isovalerate + NADP in the cytosol. 2,3-Dihydroxy-3-Methylbutanoate:Nadp+ Oxidoreductase (Isomerizing) (EC 1.1.1.86), encoded by cjj:CJJ81176_0660.
- 2,3-Dihydroxy-isovalerate -> H2O + 3-Methyl-2-oxobutanoate in the cytosol. 2,3-Dihydroxy-3-methylbutanoate hydro-lyase (EC 4.2.1.9), encoded by cji:CJSA_0013.
- 3-Methyl-2-oxobutanoate + 5-10-Methylenetetrahydrofolate + H2O <-> Tetrahydrofolate + 2-Dehydropantoate in the cytosol. 3-CH3-2-OXOBUTANOATE-OH-CH3-XFER-RXN (EC 2.1.2.11), encoded by cje:Cj0298c.
- NADP + Pantoate <-> NADPH + H+ + 2-Dehydropantoate in the cytosol. (R)-Pantoate:NADP+ 2-oxidoreductase (EC 1.1.1.169), encoded by sdz:Asd1617_00381.
- Pantetheine + ATP <-> Phosphopantetheine + ADP + H+ in the cytosol. ATP:pantothenate 4'-phosphotransferase (EC 2.7.1.33, 2.7.1.34), encoded by cjj:CJJ81176_0417.
- Phosphopantetheine + ATP -> Dephospho-CoA + PPi in the cytosol. Pantetheine-Phosphate Adenylyltransferase (EC 2.7.7.3), encoded by cje:Cj0767c.
- ATP + Dephospho-CoA -> ADP + CoA + H+ in the cytosol. Dephospho-Coa Kinase (EC 2.7.1.24), encoded by cjj:CJJ81176_1515.
- ATP + PAN <-> 4-phosphopantothenate + ADP + H+ in the cytosol. ATP:pantothenate 4'-phosphotransferase (EC 2.7.1.33), encoded by cjj:CJJ81176_0417.
- 4-phosphopantothenate + CTP + L-Cysteine -> PPi + CMP + 2 H+ + (R)-4'-Phosphopantothenoyl-L-cysteine in the cytosol. (R)-4'-Phosphopantothenate:L-Cysteine Ligase (EC 6.3.2.5), encoded by cjj:CJJ81176_0839.
- N-Pantothenoylcysteine + ATP <-> (R)-4'-Phosphopantothenoyl-L-cysteine + ADP + H+ in the cytosol. ATP:pantothenate 4'-phosphotransferase (EC 2.7.1.33), encoded by cjj:CJJ81176_0417.
- (R)-4'-Phosphopantothenoyl-L-cysteine + H+ -> CO2 + Phosphopantetheine in the cytosol. N-[(R)-4'-Phosphopantothenoyl]-L-cysteine carboxy-lyase (EC 4.1.1.36), encoded by cjj:CJJ81176_0839.

Genes: cje:Cj0298c, cje:Cj0767c, cjj:CJJ81176_1515, cjd:JJD26997_1742, cjz:M635_07235, cje:Cj0575, sdz:Asd1617_00381, cjj:CJJ81176_0660, cji:CJSA_0013, cjj:CJJ81176_0417, cjj:CJJ81176_0839